Pathway: Sulfur cycle - Hominenteromicrobium mulieris
KEGG pathway hmb01320
Organism: Hominenteromicrobium mulieris (Prokaryotes > Bacteria > Clostridia > Hominenteromicrobium)
Derived from the reference map by orthology, which does not show that the pathway is active here.
Only part of this genome's gene assignments is listed here.
Class: Pathway map

Sulfur is one of the six most common chemical elements CHNOPS that constitute living organisms. This map shows a biogeochemical cycle of sulfur compounds and how different microorganisms are responsible for chemical transformations under different environments including atmospheric, hydrospheric and lithospheric environments. Details of chemical reactions and responsible enzymes are shown in map00920 for Sulfur metabolism. Here chemical transformations are represented by KEGG modules, including sulfur reduction from elemental sulfur to hydrogen sulfide by sulfur-reducing bacteria and archaea, sulfide oxidation from hydrogen sulfide to elemental sulfur by sulfur-oxidizing phototrophs, sulfur oxidataion from thiosulfate to sulfate by sulfur-oxidizing chemotrophs, dissimilatory sulfate reduction by sulfate-reducing bacteria and archaea, and assimilatory sulfate reduction by both prokaryotes and eukaryotes excluding animals.

Reactions:
Hydrogen sulfide => L-Cysteine. O-Acetyl-L-serine + Hydrogen sulfide <=> L-Cysteine + Acetate (R00897, EC 2.5.1.47). Catalysed by cysteine synthase: cysK (ACI0CA_07850), cysK (ACI0CA_13530).

Modules complete in this genome:
Cysteine biosynthesis, serine => cysteine (M00021)
